One subsystem of output (mishakula-group/BioEMMA_article), a genome-scale metabolic model of an organism or community that the file does not name: 6 reactions and 3 genes.

1. D-glucose-6-phosphate:NADP+ 1-oxidoreductase, EC 1.1.1.49
   NADP + D-glucose-6-phosphate ⇌ H+ + NADPH + 6-phospho-D-glucono-1-5-lactone  (cytosol)
   Genes: GJPNBCKF_00137
   KEGG R00835; MetaNetX MNXR99907

2. 6-Phospho-D-glucono-1,5-lactone lactonohydrolase, EC 3.1.1.31
   H2O + 6-phospho-D-glucono-1-5-lactone → H+ + 6-Phospho-D-gluconate  (cytosol)
   Genes: GJPNBCKF_00636
   KEGG R02035; MetaNetX MNXR102539

3. 6-Phospho-D-gluconate:NADP+ 2-oxidoreductase (decarboxylating), EC 1.1.1.44
   NADP + 6-Phospho-D-gluconate → CO2 + NADPH + D-Ribulose5-phosphate  (cytosol)
   Genes: GJPNBCKF_04083
   KEGG R01528; MetaNetX MNXR100389

4. rxn11040, EC 1.1.1.44
   NAD + 6-Phospho-D-gluconate → CO2 + NADH + D-Ribulose5-phosphate  (cytosol)
   Genes: GJPNBCKF_04083
   KEGG R10221; MetaNetX MNXR113581

5. beta-D-Glucose-6-phosphate:NADP+ 1-oxoreductase, EC 1.1.1.49
   NADP + beta-D-Glucose 6-phosphate ⇌ H+ + NADPH + 6-phospho-D-glucono-1-5-lactone  (cytosol)
   Genes: GJPNBCKF_00137
   KEGG R02736; MetaNetX MNXR99903

6. D-glucose-6-phosphate:NADP+ 1-oxidoreductase, EC 1.1.1.49
   NADP + 6-O-phosphonato-alpha-D-glucopyranose ⇌ H+ + NADPH + 6-phospho-D-glucono-1-5-lactone  (cytosol)
   Genes: GJPNBCKF_00137

Genes: GJPNBCKF_00137, GJPNBCKF_04083, GJPNBCKF_00636

Subsystem: pentose phosphate pathway (oxidative branch) I